Citrate cycle (TCA cycle) in Akkermansia sp. CAG:344
Subsystem of 1262691.0 (lanl/friendlyNets), a genome-scale metabolic model of Akkermansia sp. CAG:344. It holds 11 reactions and 9 genes.
The model file names no subsystems; reactions are grouped by the subsystem or pathway that their identifiers have in BiGG, VMH, KEGG or MetaCyc, so a group may be only a fragment of its pathway.

reaction | equation | compartment | EC | gene rule | PMID
rxn00248_c0: (S)-malate:NAD+ oxidoreductase | L-Malate + NAD <-> NADH + Oxaloacetate + H+ | cytosol | 1.1.1.299, 1.1.1.37 | CDD96212.1 | -
rxn00256_c0: acetyl-CoA:oxaloacetate C-acetyltransferase (thioester-hydrolysing) | H2O + Acetyl-CoA + Oxaloacetate -> CoA + H+ + Citrate | cytosol | 2.3.3.1, 2.3.3.16, 2.3.3.3 | CDD96951.1 | -
rxn00974_c0: citrate hydro-lyase (cis-aconitate-forming) | Citrate <-> H2O + cis-Aconitate | cytosol | 4.2.1.3, 4.2.1.4 | CDD97304.1 | -
rxn01388_c0: isocitrate hydro-lyase (cis-aconitate-forming) | Isocitrate <-> cis-Aconitate + H2O | cytosol | 4.2.1.3 | CDD97304.1 | -
rxn00285_c0: Succinate:CoA ligase (ADP-forming) | ATP + CoA + Succinate -> ADP + Phosphate + Succinyl-CoA | cytosol | 6.2.1.5 | CDD94713.1 and CDD94714.1 | -
rxn01872_c0: succinyl-CoA:enzyme N6-(dihydrolipoyl)lysine S-succinyltransferase | Succinyl-CoA + Dihydrolipoamide <-> CoA + S-Succinyldihydrolipoamide | cytosol | 2.3.1.61 | CDD97208.1 | -
rxn02376_c0: 3-Carboxy-1-hydroxypropyl-ThPP:lipoamde | Lipoamide + 3-Carboxy-1-hydroxypropyl-ThPP <-> TPP + S-Succinyldihydrolipoamide | cytosol | 1.2.4.2 | CDD97209.1 | -
rxn00441_c0: 2-Oxoglutarate:Thiamin diphosphate 2-oxidoreductase(decarboxylating | 2-Oxoglutarate + TPP + H+ -> CO2 + 3-Carboxy-1-hydroxypropyl-ThPP | cytosol | 1.2.4.2 | CDD97209.1 | -
rxn00799_c0: (S)-malate hydro-lyase (fumarate-forming) | L-Malate <-> H2O + Fumarate | cytosol | 4.2.1.2 | CDD93431.1 | -
rxn01387_c0: Isocitrate:NADP+ oxidoreductase (decarboxylating) | Isocitrate + NADP <-> NADPH + H+ + Oxalosuccinate | cytosol | 1.1.1.42 | CDD95741.1 | -
rxn00199_c0: oxalosuccinate carboxy-lyase (2-oxoglutarate-forming) | Oxalosuccinate + H+ -> CO2 + 2-Oxoglutarate | cytosol | 1.1.1.42, 4.1.1.- | CDD95741.1 | -